Terpenoid backbone biosynthesis in Limosilactobacillus equigenerosi DSM 18793 = JCM 14505
Subsystem of Lactobacillus equigenerosi DSM 18793 = JCM 14505 (Tjmoutinho/Lactobacillus), a genome-scale metabolic model of Limosilactobacillus equigenerosi DSM 18793 = JCM 14505. It holds 9 reactions and 10 genes.
The model file names no subsystems; reactions are grouped by the subsystem or pathway that their identifiers have in BiGG, VMH, KEGG or MetaCyc, so a group may be only a fragment of its pathway.

- ATP + Mevalonic acid <=> ADP + H+ + 5-phosphomevalonate in the cytosol. ATP:(R)-mevalonate 5-phosphotransferase (EC 2.7.1.36), encoded by (1423742_._3_._peg_._750 or 1423742_._3_._peg_._751) or (1423742_._3_._peg_._745 or 1423742_._3_._peg_._746).
- ATP + H+ + 5-phosphomevalonate <=> ADP + 5-diphosphomevalonate in the cytosol. ATP:(R)-5-phosphomevalonate phosphotransferase (EC 2.7.4.2), encoded by 1423742_._3_._peg_._748.
- ATP + 5-diphosphomevalonate => ADP + Phosphate + CO2 + Isopentenyldiphosphate in the cytosol. ATP:(R)-5-diphosphomevalonate carboxy-lyase (adding ATP; isopentenyl-diphosphate-forming) (EC 4.1.1.33), encoded by 1423742_._3_._peg_._749.
- Isopentenyldiphosphate <=> DMAPP in the cytosol. Isopentenyl-diphosphate delta3-delta2-isomerase (EC 5.3.3.2), encoded by 1423742_._3_._peg_._747.
- Isopentenyldiphosphate + DMAPP => PPi + H+ + Geranyldiphosphate in the cytosol. Dimethylallyl-diphosphate:isopentenyl-diphosphate (EC 2.5.1.1), encoded by 1423742_._3_._peg_._838.
- Isopentenyldiphosphate + Geranyldiphosphate => PPi + H+ + Farnesyldiphosphate in the cytosol. Geranyl-diphosphate:isopentenyl-diphosphate geranyltrans-transferase (EC 2.5.1.10), encoded by 1423742_._3_._peg_._838 or 1423742_._3_._peg_._838.
- 8 Isopentenyldiphosphate + Farnesyldiphosphate <=> 8 PPi + 8 H+ + Bactoprenyl diphosphate in the cytosol. Undecaprenyl diphosphate synthase (EC 2.5.1.31), encoded by 1423742_._3_._peg_._2004.
- 3 Isopentenyldiphosphate + Farnesyldiphosphate => 3 PPi + 3 H+ + all-trans-Hexaprenyl diphosphate in the cytosol. (2E,6E)-farnesyl-diphosphate:isopentenyl-diphosphate farnesyltranstransferase (adding 3 isopentenyl units) (EC 2.5.1.83), no gene assigned.
- 2 NAD + CoA + Mevalonic acid <=> 2 NADH + 2 H+ + HMG-CoA in the cytosol. (R)-Mevalonate:NAD+ oxidoreductase (CoA-acetylating) (EC 1.1.1.88), encoded by 1423742_._3_._peg_._1340.

Genes: 1423742_._3_._peg_._747, 1423742_._3_._peg_._749, 1423742_._3_._peg_._750, 1423742_._3_._peg_._751, 1423742_._3_._peg_._745, 1423742_._3_._peg_._746, 1423742_._3_._peg_._1340, 1423742_._3_._peg_._838, 1423742_._3_._peg_._748, 1423742_._3_._peg_._2004